One subsystem of Model Exported from COBRA Toolbox (emilpaulitz/PCM), a genome-scale metabolic model of an organism or community that the file does not name: 6 reactions and 1 gene.

- Uridine triphosphate + alpha-D-Galactose 1-phosphate + 0.447825 prot_standard => Diphosphate, Pyrophosphate + UDP-alpha-D-galactose + H+, proton in the chloroplast. UTP:alpha-D-galactose-1-phosphate uridylyltransferase (EC 2.7.7.10, 2.7.7.64), no gene assigned. Evidence and GPR from Uniprot or BRENDA
- Diphosphate, Pyrophosphate + UDP-alpha-D-galactose + H+, proton + 0.447825 prot_standard => Uridine triphosphate + alpha-D-Galactose 1-phosphate in the chloroplast. UTP:alpha-D-galactose-1-phosphate uridylyltransferase (reversible) (EC 2.7.7.10, 2.7.7.64), no gene assigned. Evidence and GPR from Uniprot or BRENDA
- Adenosine 5-diphosphate + alpha-D-Galactose 1-phosphate + 0.447825 prot_standard => Adenosine 5-triphosphate + H+, proton + alpha-D-Galactose in the chloroplast. ATP:alpha-D-galactose 1-phosphotransferase (reversible) (EC 2.7.1.6), no gene assigned. Evidence and GPR from Uniprot or BRENDA
- Adenosine 5-triphosphate + H+, proton + alpha-D-Galactose + 0.447825 prot_standard => Adenosine 5-diphosphate + alpha-D-Galactose 1-phosphate in the chloroplast. ATP:alpha-D-galactose 1-phosphotransferase (EC 2.7.1.6), no gene assigned. Evidence and GPR from Uniprot or BRENDA
- UDP-alpha-D-galactose + 0.189371 prot_G00530 => UDP-Glucose in the chloroplast. UDPG epimerase (reversible) (EC 5.1.3.2), encoded by ATBay_0_2G38320.
- UDP-Glucose + 0.189371 prot_G00530 => UDP-alpha-D-galactose in the chloroplast. UDPG epimerase (EC 5.1.3.2), encoded by ATBay_0_2G38320.

Subsystem: MetaCyc:D-galactose detoxification